A KEGG organism pathway
Organism: Halomonas sp. 'Soap Lake #7' (Prokaryotes > Bacteria > other Gammaproteobacteria > Halomonas)
Genes are placed on KEGG's reference pathway by orthology. The organism may not use every step.
Only part of this genome's gene assignments is listed here.

Genes
  B2G49_05605: exodeoxyribonuclease III [K01142; EC 3.1.11.2]
  B2G49_18770: exodeoxyribonuclease III [K01142; EC 3.1.11.2]
  B2G49_06165: deoxyribonuclease IV [K01151; EC 3.1.21.2]
  B2G49_15045: 3-methyladenine DNA glycosylase [K01246; EC 3.2.2.20]
  B2G49_18710: DNA-3-methyladenine glycosylase [K01247; EC 3.2.2.21]
  ligA (B2G49_12775): DNA ligase (NAD(+)) LigA [K01972; EC 6.5.1.2]
  B2G49_19345: DNA ligase B [K01972; EC 6.5.1.2]
  B2G49_21565: DNA polymerase I [K02335; EC 2.7.7.7]
  B2G49_21245: A/G-specific adenine glycosylase [K03575; EC 3.2.2.31]
  B2G49_08190: uracil-DNA glycosylase [K03648; EC 3.2.2.27]
  B2G49_14135: DHH family phosphoesterase [K07462; EC 3.1.-.-]
  B2G49_14005: DNA-formamidopyrimidine glycosylase [K10563; EC 3.2.2.23, 4.2.99.18]
  B2G49_06685: endonuclease III [K10773; EC 3.2.2.-, 4.2.99.18]

This pathway is Base excision repair - Halomonas sp. 'Soap Lake #7'.
KEGG pathway haso03410
Class: Genetic Information Processing > Replication and repair

Base excision repair (BER) is the predominant DNA damage repair pathway for the processing of small base lesions, derived from oxidation and alkylation damages. BER is normally defined as DNA repair initiated by lesion-specific DNA glycosylases and completed by either of the two sub-pathways: short-patch BER where only one nucleotide is replaced and long-patch BER where 2-13 nucleotides are replaced. Each sub-pathway of BER relies on the formation of protein complexes that assemble at the site of the DNA lesion and facilitate repair in a coordinated fashion. This process of complex formation appears to provide an increase in specificity and efficiency to the BER pathway, thereby facilitating the maintenance of genome integrity by preventing the accumulation of highly toxic repair intermediates.
